ppGpp biosynthesis in Phycisphaera mikurensis
Subsystem of Phycisphaera-mikurensis (paromita98/RECONSTRUCTION-OF-GENOME-SCALE-METABOLIC-MODEL), a genome-scale metabolic model of Phycisphaera mikurensis. It holds 13 reactions.

reaction | equation | compartment | EC | gene rule | PMID
rxn00107_c0: ATP:2'-deoxy-5-hydroxymethylcytidine-5'-diphosphate phosphotransferase | ATP + 2'-Deoxy-5-hydroxymethylcytidine-5'-diphosphate <=> ADP + 2'-Deoxy-5-hydroxymethylcytidine-5'-triphosphate | cytosol | 2.7.4.6 | - | -
rxn00117_c0: ATP:UDP phosphotransferase | ATP + UDP <=> ADP + UTP | cytosol | 2.7.4.6 | - | -
rxn00237_c0: ATP:GDP phosphotransferase | ATP + GDP <=> ADP + GTP | cytosol | 2.7.4.6 | - | -
rxn00238_c0: ATP:nucleoside-diphosphate phosphotransferase | ATP + NDP <=> ADP + NTP | cytosol | 2.7.4.6 | - | -
rxn00409_c0: ATP:CDP phosphotransferase | ATP + CDP <=> ADP + CTP | cytosol | 2.7.4.6 | - | -
rxn00515_c0: ATP:IDP phosphotransferase | ATP + IDP <=> ADP + ITP | cytosol | 2.7.4.6 | - | -
rxn00839_c0: ATP:dADP phosphotransferase | ATP + dADP <=> ADP + dATP | cytosol | 2.7.4.6 | - | -
rxn01353_c0: ATP:dGDP phosphotransferase | ATP + dGDP <=> ADP + dGTP | cytosol | 2.7.4.6 | - | -
rxn01512_c0: ATP:dTDP phosphotransferase | ATP + dTDP <=> ADP + TTP | cytosol | 2.7.4.6 | - | -
rxn01673_c0: ATP:dCDP phosphotransferase | ATP + dCDP <=> ADP + dCTP | cytosol | 2.7.4.6 | - | -
rxn01678_c0: ATP:dUDP phosphotransferase | ATP + dUDP <=> ADP + dUTP | cytosol | 2.7.4.6 | - | -
rxn02449_c0: Guanosine 3'-diphosphate 5'-triphosphate 5'-phosphohydrolase | H2O + Guanosine 5'-triphosphate,3'-diphosphate => H+ + Phosphate + Guanosine 3',5'-bis(diphosphate) | cytosol | 3.6.1.11 | - | -
rxn02517_c0: ATP:dIDP phosphotransferase | ATP + dIDP <=> ADP + dITP | cytosol | 2.7.4.6 | - | -